One subsystem of AGORA2 Escherichia sp TW09308, a genome-scale metabolic model of Escherichia sp TW09308, version 2.01: 18 reactions and 8 genes.

- L-alanyl-L-aspartate + H2O ⇌ L-alanine + L-aspartate in the cytosol. Hydrolysis of L-alanyl-L-aspartate (EC 3.4.11.23), encoded by ESM_RS0110575 or ESM_RS0104840 or ESM_RS0114975 or ESM_RS0105820 or ESM_RS0122120 or ESM_RS0118675 or ESM_RS0114375 or (ESM_RS0111765 or ESM_RS0118675).
- L-alanyl-L-glutamine + H2O ⇌ L-alanine + L-glutamine in the cytosol. Hydrolysis of L-alanyl-L-glutamine (EC 3.4.11.23), encoded by ESM_RS0110575 or ESM_RS0104840 or ESM_RS0114975 or ESM_RS0105820 or ESM_RS0122120 or ESM_RS0118675 or ESM_RS0114375 or (ESM_RS0111765 or ESM_RS0118675).
- L-alanyl-L-glutamate + H2O ⇌ L-alanine + L-glutamate in the cytosol. Hydrolysis of L-alanyl-L-glutamate (EC 3.4.11.23), encoded by ESM_RS0110575 or ESM_RS0104840 or ESM_RS0114975 or ESM_RS0105820 or ESM_RS0122120 or ESM_RS0118675 or ESM_RS0114375 or (ESM_RS0118675 or ESM_RS0111765).
- L-alanylglycine + H2O ⇌ L-alanine + Glycine in the cytosol. Hydrolysis of L-alanylglycine (EC 3.4.11.23), encoded by ESM_RS0110575 or ESM_RS0104840 or ESM_RS0114975 or ESM_RS0105820 or ESM_RS0122120 or ESM_RS0118675 or ESM_RS0114375 or (ESM_RS0111765 or ESM_RS0118675).
- L-alanyl-L-histidine + H2O ⇌ L-alanine + L-histidine in the cytosol. Hydrolysis of L-alanyl-L-histidine (EC 3.4.11.23), encoded by ESM_RS0110575 or ESM_RS0104840 or ESM_RS0114975 or ESM_RS0105820 or ESM_RS0122120 or ESM_RS0118675 or ESM_RS0114375 or (ESM_RS0118675 or ESM_RS0111765).
- L-alanyl-L-leucine + H2O ⇌ L-alanine + L-leucine in the cytosol. Hydrolysis of L-alanyl-L-leucine (EC 3.4.11.23), encoded by ESM_RS0110575 or ESM_RS0104840 or ESM_RS0114975 or ESM_RS0105820 or ESM_RS0122120 or ESM_RS0118675 or ESM_RS0114375 or (ESM_RS0111765 or ESM_RS0118675).
- L-alanyl-L-threonine + H2O ⇌ L-alanine + L-threonine in the cytosol. Hydrolysis of L-alanyl-L-threonine (EC 3.4.11.23), encoded by ESM_RS0110575 or ESM_RS0104840 or ESM_RS0114975 or ESM_RS0105820 or ESM_RS0122120 or ESM_RS0118675 or ESM_RS0114375 or (ESM_RS0111765 or ESM_RS0118675).
- H2O + L-methionyl-L-alanine ⇌ L-alanine + L-methionine in the cytosol. Hydrolysis of L-methionyl-L-alanine (EC 3.4.11.23), encoded by ESM_RS0110575 or ESM_RS0104840 or ESM_RS0114975 or ESM_RS0105820 or ESM_RS0122120 or ESM_RS0118675 or ESM_RS0114375 or (ESM_RS0118675 or ESM_RS0111765).
- Glycyl-L-methionine + H2O ⇌ Glycine + L-methionine in the cytosol. Hydrolysis of Glycyl-L-methionine (EC 3.4.11.23), encoded by ESM_RS0110575 or ESM_RS0104840 or ESM_RS0114975 or ESM_RS0105820 or ESM_RS0122120 or ESM_RS0118675 or ESM_RS0114375 or (ESM_RS0111765 or ESM_RS0118675).
- Glycyl-L-asparagine + H2O ⇌ L-asparagine + Glycine in the cytosol. Hydrolysis of Glycyl-L-asparagine (EC 3.4.11.23), encoded by ESM_RS0110575 or ESM_RS0104840 or ESM_RS0114975 or ESM_RS0105820 or ESM_RS0122120 or ESM_RS0118675 or ESM_RS0114375 or (ESM_RS0118675 or ESM_RS0111765).
- Glycyl-L-aspartate + H2O ⇌ L-aspartate + Glycine in the cytosol. Hydrolysis of Glycyl-L-aspartate (EC 3.4.11.23), encoded by ESM_RS0110575 or ESM_RS0104840 or ESM_RS0114975 or ESM_RS0105820 or ESM_RS0122120 or ESM_RS0118675 or ESM_RS0114375 or (ESM_RS0118675 or ESM_RS0111765).
- Glycyl-L-glutamine + H2O ⇌ L-glutamine + Glycine in the cytosol. Hydrolysis of Glycyl-L-glutamine (EC 3.4.11.23), encoded by ESM_RS0110575 or ESM_RS0104840 or ESM_RS0114975 or ESM_RS0105820 or ESM_RS0122120 or ESM_RS0118675 or ESM_RS0114375 or (ESM_RS0118675 or ESM_RS0111765).
- Glycyl-L-glutamate + H2O ⇌ L-glutamate + Glycine in the cytosol. Hydrolysis of Glycyl-L-glutamate (EC 3.4.11.23), encoded by ESM_RS0110575 or ESM_RS0104840 or ESM_RS0114975 or ESM_RS0105820 or ESM_RS0122120 or ESM_RS0118675 or ESM_RS0114375 or (ESM_RS0111765 or ESM_RS0118675).
- Glycylleucine + H2O ⇌ Glycine + L-leucine in the cytosol. Hydrolysis of Glycylleucine (EC 3.4.11.2), encoded by ESM_RS0110575 or ESM_RS0104840 or ESM_RS0114975 or ESM_RS0105820 or ESM_RS0122120 or ESM_RS0118675 or ESM_RS0114375 or (ESM_RS0118675 or ESM_RS0111765).
- Glycylphenylalanine + H2O ⇌ Glycine + L-phenylalanine in the cytosol. Hydrolysis of Glycylphenylalanine (EC 3.4.11.2), encoded by ESM_RS0110575 or ESM_RS0104840 or ESM_RS0114975 or ESM_RS0105820 or ESM_RS0122120 or ESM_RS0118675 or ESM_RS0114375 or (ESM_RS0118675 or ESM_RS0111765).
- Glycylproline + H2O ⇌ Glycine + L-proline in the cytosol. Hydrolysis of Prolylglycine (EC 3.4.13.18), encoded by ESM_RS0110575 or ESM_RS0104840 or ESM_RS0114975 or ESM_RS0105820 or ESM_RS0122120 or ESM_RS0118675 or ESM_RS0114375 or (ESM_RS0111765 or ESM_RS0118675).
- Glycyl-L-tyrosine + H2O ⇌ Glycine + L-tyrosine in the cytosol. Hydrolysis of Glycyl-L-tyrosine (EC 3.4.11.23), encoded by ESM_RS0110575 or ESM_RS0104840 or ESM_RS0114975 or ESM_RS0105820 or ESM_RS0122120 or ESM_RS0118675 or ESM_RS0114375 or (ESM_RS0111765 or ESM_RS0118675).
- Gly-Cys + H2O → L-cysteine + Glycine in the cytosol. Gly-Cys aminopeptidase, encoded by ESM_RS0110575 or ESM_RS0104840 or ESM_RS0114975 or ESM_RS0105820 or ESM_RS0122120 or ESM_RS0118675 or ESM_RS0114375 or (ESM_RS0118675 or ESM_RS0111765).

Genes: ESM_RS0110575, ESM_RS0104840, ESM_RS0114975, ESM_RS0105820, ESM_RS0122120, ESM_RS0118675, ESM_RS0114375, ESM_RS0111765

Subsystem: Peptide metabolism